Cardiolipin Biosynthesis CL(16:1(9Z)/20:3(11Z,14Z,17Z)/18:4(6Z,9Z,12Z,15Z)/14:0) (SMP0641846)

Organism: Rattus norvegicus
Category: Metabolite Pathway / Metabolic
Propagated by homology from SMP0210860

Description:
Cardiolipin (CL) is an important component of the inner mitochondrial membrane where it constitutes about 20% of the total lipid composition. It is essential for the optimal function of numerous enzymes that are involved in mitochondrial energy metabolism (Wikipedia). Cardiolipin biosynthesis occurs mainly in the mitochondria, but there also exists an alternative synthesis route for CDP-diacylglycerol that takes place in the endoplasmic reticulum. This second route may supplement this pathway. All membrane-localized enzymes are coloured dark green in the image. First, dihydroxyacetone phosphate (or glycerone phosphate) from glycolysis is used by the cytosolic enzyme glycerol-3-phosphate dehydrogenase [NAD(+)] to synthesize sn-glycerol 3-phosphate. Second, the mitochondrial outer membrane enzyme glycerol-3-phosphate acyltransferase esterifies an acyl-group to the sn-1 position of sn-glycerol 3-phosphate to form 1-acyl-sn-glycerol 3-phosphate (lysophosphatidic acid or LPA). Third, the enzyme 1-acyl-sn-glycerol-3-phosphate acyltransferase converts LPA into phosphatidic acid (PA or 1,2-diacyl-sn-glycerol 3-phosphate) by esterifying an acyl-group to the sn-2 position of the glycerol backbone. PA is then transferred to the inner mitochondrial membrane to continue cardiolipin synthesis. Fourth, magnesium-dependent phosphatidate cytidylyltransferase catalyzes the conversion of PA into CDP-diacylglycerol. Fifth, CDP-diacylglycerol--glycerol-3-phosphate 3-phosphatidyltransferase synthesizes phosphatidylglycerophosphate (PGP). Sixth, phosphatidylglycerophosphatase and protein-tyrosine phosphatase dephosphorylates PGP to form phosphatidylglycerol (PG). Last, cardiolipin synthase catalyzes the synthesis of cardiolipin by transferring a phosphatidyl group from a second CDP-diacylglycerol to PG. It requires a divalent metal cation cofactor.

References:
PMID 15057822, PMID 22673903, PMID 15489334, PMID 15632090